One subsystem of filtered-Reactions.tbl (DriesClose/Validation-PaRMMoSaHN), a genome-scale metabolic model of an organism or community that the file does not name: 14 reactions and 12 genes.

- ATP + Acetate <=> ADP + Acetylphosphate in the cytosol. ATP:acetate phosphotransferase (EC 2.7.2.1), encoded by EGBHEG_19490.
- NADP + 5-10-Methylenetetrahydrofolate <=> NADPH + 5-10-Methenyltetrahydrofolate in the cytosol. 5,10-methylenetetrahydrofolate:NADP+ oxidoreductase (EC 1.5.1.5), encoded by EGBHEG_22050.
- H2O + 5-10-Methenyltetrahydrofolate <=> H+ + 10-Formyltetrahydrofolate in the cytosol. 5,10-Methenyltetrahydrofolate 5-hydrolase(decyclizing) (EC 3.5.4.9), encoded by EGBHEG_22050.
- H2O + H+ + Guanine => NH3 + XAN in the cytosol. Guanine aminohydrolase (EC 3.5.4.3), encoded by EGBHEG_01140 or EGBHEG_25045.
- H2O + NAD + HYXN <=> H+ + NADH + XAN in the cytosol. hypoxanthine:NAD+ oxidoreductase (EC 1.17.1.4, 1.1.1.204), encoded by EGBHEG_01185 or EGBHEG_01200 or EGBHEG_25115.
- H2O + NAD + XAN <=> H+ + NADH + Urate in the cytosol. xanthine:NAD+ oxidoreductase (EC 1.17.1.4, 1.1.1.204), encoded by EGBHEG_01185 or EGBHEG_01200 or EGBHEG_25115.
- L-Serine => Pyruvate + NH3 in the cytosol. L-serine ammonia-lyase (EC 4.3.1.17, 4.2.1.13), encoded by EGBHEG_21715.
- H+ + CO2 + Acetyl-CoA + 2 Reducedferredoxin <=> Pyruvate + CoA + 2 Oxidizedferredoxin in the cytosol. pyruvate ferredoxin oxidoreductase (EC 1.2.7.1, 1.2.7.2), encoded by EGBHEG_00510 or EGBHEG_09725 or EGBHEG_20805.
- 2 H+ + Pyruvate + CoA + FMN => CO2 + Acetyl-CoA + FMNH2 in the cytosol. PDH2 (EC 1.2.7.1, 1.2.7.2), encoded by EGBHEG_00510 or EGBHEG_09725 or EGBHEG_20805.
- CoA + 2-Oxobutyrate + 2 Oxidizedferredoxin => H+ + CO2 + Propionyl-CoA + 2 Reducedferredoxin in the cytosol. 2-oxobutanoate:ferredoxin 2-oxidoreductase (CoA-propionylating) (EC 1.2.7.1, 1.2.7.2), encoded by EGBHEG_00510 or EGBHEG_09725 or EGBHEG_20805.
- L-Serine <=> H2O + Dehydroalanine in the cytosol. L-Serine hydro-lyase (deaminating) (EC 4.3.1.17, 4.2.1.13), encoded by EGBHEG_21715.
- H2O + Dehydroalanine => Pyruvate + NH3 in the cytosol. 2-Aminoacrylate aminohydrolase (EC 4.3.1.17, 4.2.1.13), encoded by EGBHEG_21715.
- H2O + Glycine + 5-10-Methylenetetrahydrofolate <=> L-Serine + Tetrahydrofolate in the cytosol. 5,10-Methylenetetrahydrofolate:glycine hydroxymethyltransferase (EC 2.1.2.1), encoded by EGBHEG_00590.
- L-Serine + H4MPT => H2O + Glycine + 5,10-Methylenetetrahydromethanopterin in the cytosol. 5,10-methylenetetrahydromethanopterin:glycine hydroxymethyltransferase (EC 2.1.2.1), encoded by EGBHEG_00590. Closed in the default model.

Subsystem: purine nucleobases degradation II (anaerobic)